Vitamin B12 metabolism in Streptococcus pneumoniae PNI0006
Subsystem of AGORA2 Streptococcus pneumoniae PNI0006, a genome-scale metabolic model of Streptococcus pneumoniae PNI0006, version 2.01. It holds 11 reactions and 1 gene.

- Adenosyl cobyrinate diamide + 4 ATP + 4 L-glutamine + 4 H2O -> adenosyl-cobyric acid + 4 ADP + 4 L-glutamate + 4 H+ + 4 phosphate in the cytosol. adenosylcobyric acid synthase (glutamine-hydrolysing) (EC 6.3.5.10), encoded by 1159088.3.1539.peg.
- ATP + Cobinamide + H+ <-> Adenosyl cobinamide + triphosphate(5-) in the cytosol. Cobinamide adenyltransferase (EC 2.5.1.17), no gene assigned.
- Adenosyl cobinamide + ATP -> Adenosyl cobinamide phosphate + ADP + H+ in the cytosol. Adenosyl cobinamide kinase (EC 2.7.1.156), no gene assigned.
- Adenosyl cobinamide phosphate + GTP + H+ -> Adenosine-GDP-cobinamide + Diphosphate in the cytosol. Adenosyl cobinamide phosphate guanyltransferase (EC 2.7.1.156), no gene assigned.
- Adenosine-GDP-cobinamide + N1-(alpha-D-ribosyl)-5,6-dimethylbenzimidazole -> Adenosylcobalamin + GMP + H+ in the cytosol. Adenosylcobalamin 5-phosphate synthase (EC 3.1.3.73), no gene assigned.
- 2 S-Adenosyl-L-methionine + Coproporphyrinogen III -> 2 CO2 + 2 5-Deoxyadenosine + 2 L-methionine + Protoporphyrinogen IX in the cytosol. Oxygen Independent coproporphyrinogen-III oxidase (EC 1.3.99.22), no gene assigned.
- 3 Fumarate + Protoporphyrinogen IX -> Protoporphyrin + 3 Succinate in the cytosol. protoporphyrinogen oxidase (anaerobic) (EC 1.3.3.4), no gene assigned.
- N1-(5-Phospho-alpha-D-ribosyl)-5,6-dimethylbenzimidazole + H2O -> phosphate + N1-(alpha-D-ribosyl)-5,6-dimethylbenzimidazole in the cytosol. alpha-ribazole 5-phosphate phosphatase (EC 3.1.3.-), no gene assigned.
- 2 S-Adenosyl-L-methionine + Uroporphyrinogen III -> 2 S-Adenosyl-L-homocysteine + dihydrosirohydrochlorin + H+ in the cytosol. uroporphyrinogen methyltransferase (EC 2.1.1.107), no gene assigned.
- dihydrosirohydrochlorin + NAD+ -> H+ + NADH + sirohydrochlorin in the cytosol. sirohydrochlorin dehydrogenase (NAD) (EC 1.3.1.76, 2.1.1.107), no gene assigned.
- Fe2+ + sirohydrochlorin -> 3 H+ + Siroheme in the cytosol. sirohydrochlorin ferrochelatase (EC 2.1.1.107, 1.3.1.76, 4.99.1.4), no gene assigned.